Oscillatoria-nigro-viridis (paromita98/RECONSTRUCTION-OF-GENOME-SCALE-METABOLIC-MODEL): guanosine nucleotides degradation I
Organism: an organism or community that the file does not name
27 reactions and 2 genes.

1. Adenosine 5'-monophosphate phosphohydrolase, EC 3.1.3.5
   H2O + AMP → Phosphate + Adenosine  (cytosol)
   Genes: NC_019729_1_4046329_4045526
   KEGG R00183; MetaNetX MNXR102037

2. Adenosine ribohydrolase, EC 3.2.2.1
   H2O + Adenosine → Adenine + D-Ribose  (cytosol)
   Genes: NC_019729_1_3318546_3319460
   KEGG R01245; MetaNetX MNXR95459

3. Xanthosine ribohydrolase, EC 3.2.2.1
   H2O + Xanthosine ⇌ D-Ribose + XAN  (cytosol)
   Genes: NC_019729_1_3318546_3319460
   KEGG R02143; MetaNetX MNXR105245

4. N-D-ribosylpurine ribohydrolase, EC 3.2.2.1
   H2O + Nebularine ⇌ D-Ribose + Purine  (cytosol)
   Genes: NC_019729_1_3318546_3319460
   KEGG R02341; MetaNetX MNXR107451

5. N-D-ribosylpurine ribohydrolase, EC 3.2.2.1
   H2O + Nebularine ⇌ Purine + beta-D-Ribofuranose  (cytosol)
   Genes: NC_019729_1_3318546_3319460

6. Adenosine ribohydrolase, EC 3.2.2.1
   H2O + Adenosine ⇌ Adenine + beta-D-Ribofuranose  (cytosol)
   Genes: NC_019729_1_3318546_3319460

7. Guanosine ribohydrolase, EC 3.2.2.1
   H2O + Guanosine ⇌ Guanine + beta-D-Ribofuranose  (cytosol)
   Genes: NC_019729_1_3318546_3319460

8. Inosine ribohydrolase, EC 3.2.2.1
   H2O + Inosine ⇌ HYXN + beta-D-Ribofuranose  (cytosol)
   Genes: NC_019729_1_3318546_3319460

9. Xanthosine ribohydrolase, EC 3.2.2.1
   H2O + Xanthosine ⇌ XAN + beta-D-Ribofuranose  (cytosol)
   Genes: NC_019729_1_3318546_3319460

10. Cytidine-5'-monophosphate phosphohydrolase, EC 3.1.3.5
   H2O + CMP → Phosphate + Cytidine  (cytosol)
   Genes: NC_019729_1_4046329_4045526
   KEGG R00511; MetaNetX MNXR102034

11. Uridine 5'-monophosphate phosphohydrolase, EC 3.1.3.5
   H2O + UMP → Phosphate + Uridine  (cytosol)
   Genes: NC_019729_1_4046329_4045526
   KEGG R00963; MetaNetX MNXR102032

12. Inosine 5'-monophosphate phosphohydrolase, EC 3.1.3.5
   H2O + IMP → Phosphate + Inosine  (cytosol)
   Genes: NC_019729_1_4046329_4045526
   KEGG R01126; MetaNetX MNXR102030

13. Inosine ribohydrolase, EC 3.2.2.1
   H2O + Inosine → D-Ribose + HYXN  (cytosol)
   Genes: NC_019729_1_3318546_3319460
   KEGG R01770; MetaNetX MNXR100844

14. Guanosine 5'-monophosphate phosphohydrolase, EC 3.1.3.5
   H2O + GMP → Phosphate + Guanosine  (cytosol)
   Genes: NC_019729_1_4046329_4045526
   KEGG R01227; MetaNetX MNXR100381

15. Guanosine ribohydrolase, EC 3.2.2.1
   H2O + Guanosine → D-Ribose + Guanine  (cytosol)
   Genes: NC_019729_1_3318546_3319460
   KEGG R01677; MetaNetX MNXR100392

16. Thymidylate 5'-phosphohydrolase, EC 3.1.3.5
   H2O + dTMP → Phosphate + Thymidine  (cytosol)
   Genes: NC_019729_1_4046329_4045526
   KEGG R01569; MetaNetX MNXR102035

17. 2'-Deoxycytidine 5'-monophosphate phosphohydrolase, EC 3.1.3.5
   H2O + dCMP → Phosphate + Deoxycytidine  (cytosol)
   Genes: NC_019729_1_4046329_4045526
   KEGG R01664; MetaNetX MNXR102033

18. 2'-Deoxyguanosine 5'-monophosphate phosphohydrolase, EC 3.1.3.5
   H2O + dGMP → Phosphate + Deoxyguanosine  (cytosol)
   Genes: NC_019729_1_4046329_4045526
   KEGG R01968; MetaNetX MNXR102038

19. 2'-Deoxyadenosine 5'-monophosphate phosphohydrolase, EC 3.1.3.5
   H2O + dAMP → Phosphate + Deoxyadenosine  (cytosol)
   Genes: NC_019729_1_4046329_4045526
   KEGG R02088; MetaNetX MNXR102036

20. 2'-Deoxyuridine 5'-monophosphate phosphohydrolase, EC 3.1.3.5
   H2O + dUMP → Phosphate + Deoxyuridine  (cytosol)
   Genes: NC_019729_1_4046329_4045526
   KEGG R02102; MetaNetX MNXR102028

21. Nicotinamide ribonucleotide phosphohydrolase, EC 3.1.3.5
   H2O + Nicotinamide ribonucleotide → Phosphate + N-Ribosylnicotinamide  (cytosol)
   Genes: NC_019729_1_4046329_4045526
   KEGG R02323; MetaNetX MNXR101970

22. N-Ribosylnicotinamide ribohydrolase, EC 3.2.2.1
   H2O + N-Ribosylnicotinamide → H+ + D-Ribose + Nicotinamide  (cytosol)
   Genes: NC_019729_1_3318546_3319460
   KEGG R01273; MetaNetX MNXR106899

23. N-ribosylnicotinamide ribohydrolase, EC 3.2.2.1
   H2O + N-Ribosylnicotinamide → H+ + Nicotinamide + beta-D-Ribofuranose  (cytosol)
   Genes: NC_019729_1_3318546_3319460

24. Xanthosine 5'-phosphate phosphohydrolase, EC 3.1.3.5
   H2O + XMP → Phosphate + Xanthosine  (cytosol)
   Genes: NC_019729_1_4046329_4045526
   KEGG R02719; MetaNetX MNXR102029

25. Nicotinate D-ribonucleotide phosphohydrolase, EC 3.1.3.5
   H2O + Nicotinate ribonucleotide → Phosphate + Nicotinate D-ribonucleoside  (cytosol)
   Genes: NC_019729_1_4046329_4045526
   KEGG R03346; MetaNetX MNXR102027

26. 5'-ribonucleotide phosphohydrolase, EC 3.1.3.5
   H2O + 5'-Ribonucleotide → Phosphate + H+ + Ribonucleoside  (cytosol)
   Genes: NC_019729_1_4046329_4045526
   KEGG R07297; MetaNetX MNXR110972

27. 5'-nucleotidase (dIMP), EC 3.1.3.5
   H2O + dIMP → Phosphate + Deoxyinosine  (cytosol)
   Genes: NC_019729_1_4046329_4045526